Path2Models BMID000000140777: Linoleic acid metabolism
Organism: Mycobacterium bovis (strain ATCC BAA-935 / AF2122/97)
1 reaction and 1 gene.
The model assigns no subsystems; reactions are grouped by the KEGG pathway of their KEGG reaction, so a group may be only a fragment of its pathway. Arrows are two-way because the pipeline did not curate directions.

1. Linoleoyl-CoA,hydrogen-donor:oxygen oxidoreductase, EC 1.14.19.-, 1.14.19.3
   2 H2O + gamma-linolenate + an oxidized electron acceptor <-> AH2 + linoleate + dioxygen  (intracellular)
   Genes: Mb3258c